Transport, extracellular in Silanimonas lenta DSM 16282
Subsystem of EMBL GEMs Silanimonas lenta DSM 16282, a genome-scale metabolic model of Silanimonas lenta DSM 16282. It holds 29 reactions and 17 genes.
The model file names no subsystems; reactions are grouped by the subsystem or pathway that their identifiers have in BiGG, VMH, KEGG or MetaCyc, so a group may be only a fragment of its pathway.

1. 4 aminobutyrate reversible transport in via proton symport
   4-Aminobutanoate [extracellular space] + H+ [extracellular space] <=> 4-Aminobutanoate [cytosol] + H+ [cytosol]

2. Acetaldehyde reversible transport
   Acetaldehyde [extracellular space] <=> Acetaldehyde [cytosol]
   Genes: none (spontaneous)

3. L alanine reversible transport via proton symport
   L-Alanine [extracellular space] + H+ [extracellular space] <=> L-Alanine [cytosol] + H+ [cytosol]
   Genes: WP_028769964.1

4. Alanine-Sodium symporter
   L-Alanine [extracellular space] + Sodium [extracellular space] => L-Alanine [cytosol] + Sodium [cytosol]
   Genes: WP_028769964.1

5. Benzoate transport (diffusion)
   Benzoate [extracellular space] <=> Benzoate [cytosol]
   Genes: none (spontaneous)

6. CO2 transporter via diffusion
   CO2 [extracellular space] <=> CO2 [cytosol]
   Genes: none (spontaneous)

7. Deoxyadenosine transport in via proton symport
   Deoxyadenosine [extracellular space] + H+ [extracellular space] => Deoxyadenosine [cytosol] + H+ [cytosol]
   Genes: WP_028769926.1

8. Deoxycytidine transport in via proton symport
   Deoxycytidine [extracellular space] + H+ [extracellular space] => Deoxycytidine [cytosol] + H+ [cytosol]
   Genes: WP_028769926.1

9. D lactate transport via proton symport
   H+ [extracellular space] + D-Lactate [extracellular space] <=> H+ [cytosol] + D-Lactate [cytosol]
   Genes: WP_028771076.1

10. Deoxyuridine transport in via proton symport
   Deoxyuridine [extracellular space] + H+ [extracellular space] => Deoxyuridine [cytosol] + H+ [cytosol]
   Genes: WP_028769926.1

11. Ethanolamine transport via diffusion  extracellular
   Ethanolamine [extracellular space] <=> Ethanolamine [cytosol]

12. Glyceraldehyde facilitated diffusion
   D-Glyceraldehyde [extracellular space] <=> D-Glyceraldehyde [cytosol]
   Genes: WP_028769821.1

13. Glycerol transport via channel
   Glycerol [cytosol] <=> Glycerol [extracellular space]
   Genes: WP_028769821.1

14. Glycine reversible transport via proton symport
   Glycine [extracellular space] + H+ [extracellular space] <=> Glycine [cytosol] + H+ [cytosol]
   Genes: WP_028769964.1

15. H2O transport via diffusion
   H2O [extracellular space] <=> H2O [cytosol]
   Genes: none (spontaneous)

16. H2St
   Hydrogen sulfide [extracellular space] <=> Hydrogen sulfide [cytosol]
   Genes: none (spontaneous)

17. Potassium reversible transport  via proton symport
   H+ [extracellular space] + Potassium [extracellular space] => H+ [cytosol] + Potassium [cytosol]
   Genes: WP_028770620.1 or WP_051282912.1

18. Sodium proton antiporter  HNA is 11
   Sodium [cytosol] + H+ [extracellular space] => H+ [cytosol] + Sodium [extracellular space]
   Genes: WP_028769715.1 or WP_028769717.1 or WP_028769721.1 or WP_028770241.1 or WP_037411758.1 or WP_037411760.1 or WP_051282499.1 or WP_051282536.1 or WP_051282910.1

19. Ammonia reversible transport
   Ammonium [extracellular space] <=> Ammonium [cytosol]
   Genes: none (spontaneous)

20. NMN permease
   NMN [extracellular space] => NMN [cytosol]

21. O2 transport  diffusion
   O2 [extracellular space] <=> O2 [cytosol]
   Genes: none (spontaneous)

22. Orntithine reversible transport in via proton symport
   H+ [extracellular space] + Ornithine [extracellular space] => H+ [cytosol] + Ornithine [cytosol]

23. Phosphate reversible transport via symport
   H+ [extracellular space] + Phosphate [extracellular space] <=> H+ [cytosol] + Phosphate [cytosol]
   Genes: WP_028770695.1

24. Pyridoxine transport via diffusion
   Pyridoxine [extracellular space] <=> Pyridoxine [cytosol]

25. SO4t4 2
   2 Sodium [extracellular space] + Sulfate [extracellular space] => 2 Sodium [cytosol] + Sulfate [cytosol]
   Genes: WP_084628168.1

26. Spermidine transport out via proton antiport
   Spermidine [cytosol] + H+ [extracellular space] => H+ [cytosol] + Spermidine [extracellular space]

27. Uracil transport via facilated diffusion
   Uracil [extracellular space] <=> Uracil [cytosol]

28. Urea transport via facilitate diffusion
   Urea [extracellular space] <=> Urea [cytosol]
   Genes: WP_028769821.1

29. Uridine transport in via proton symport
   H+ [extracellular space] + Uridine [extracellular space] => H+ [cytosol] + Uridine [cytosol]
   Genes: WP_028769926.1